One subsystem of Collinsella_aerofaciens (ChildrenGutMicrobialGEMs), a genome-scale metabolic model of Collinsella aerofaciens: 5 reactions.

1. dTTP:alpha-D-glucose-1-phosphate thymidylyltransferase, EC 2.7.7.24
   TTP + Glucose-1-phosphate <-> PPi + dTDPglucose  (cyrosol)

2. dTDPglucose 4,6-hydro-lyase, EC 4.2.1.46
   dTDPglucose -> H2O + dTDP-4-oxo-6-deoxy-D-glucose  (cyrosol)

3. dTDP-4-dehydro-6-deoxy-D-glucose 3,5-epimerase, EC 5.1.3.13
   dTDP-4-oxo-6-deoxy-D-glucose <-> dTDP-4-oxo-L-rhamnose  (cyrosol)

4. dTDP-6-deoxy-L-mannose:NADP+ 4-oxidoreductase, EC 1.1.1.133
   NADP + dTDP-rhamnose <-> H+ + NADPH + dTDP-4-oxo-L-rhamnose  (cyrosol)

5. ATP:D-glucose 6-phosphotransferase, EC 2.7.1.1
   ATP + D-Glucose <-> ADP + D-glucose-6-phosphate  (cyrosol)

Subsystem: Streptomycin biosynthesis